One subsystem of AGORA2 Clostridiaceae nov ERR1022373, a genome-scale metabolic model of Clostridiaceae nov ERR1022373, version 2.01: 7 reactions and 7 genes.

- Acetyl-CoA + L-glutamate → N-acetyl-L-glutamate(2-) + Coenzyme A + proton in the cytosol. N-acetylglutamate synthase (EC 2.3.1.1), encoded by ERR1022373.contigs.RAST.CDS.726. MetaNetX MNXR30582.
- N(2)-acetyl-L-ornithine + Water ⇌ Acetate + Ornithine in the cytosol. Acetylornithine deacetylase, reversible (EC 3.5.1.14, 3.5.1.16), encoded by ERR1022373.contigs.RAST.CDS.2234. MetaNetX MNXR30607.
- Carbamoyl phosphate + Ornithine ⇌ L-citrulline + proton + hydrogenphosphate in the cytosol. ornithine carbamoyltransferase (EC 2.1.3.3), encoded by ERR1022373.contigs.RAST.CDS.723. MetaNetX MNXR51003.
- 2-acetamido-5-oxopentanoate + Nicotinamide adenine dinucleotide phosphate + hydrogenphosphate ⇌ N-acetyl-L-gamma-glutamyl phosphate(3-) + proton + Nicotinamide adenine dinucleotide phosphate - reduced in the cytosol. N-acetyl-g-glutamyl-phosphate reductase (EC 1.2.1.38), encoded by ERR1022373.contigs.RAST.CDS.727. MetaNetX MNXR571.
- L-arginine + Water → Ornithine + Urea in the cytosol. Arginase (EC 3.5.3.1), encoded by ERR1022373.contigs.RAST.CDS.3017. Rhea 20572; KEGG R00551; MetaNetX MNXR95945.
- L-Glutamate 5-semialdehyde → 1-Pyrroline-5-carboxylate + Water + proton in the cytosol. L-Glutamate 5-Semialdehyde Dehydratase (Spontaneous), no gene assigned. Rhea 28237; KEGG R03314; MetaNetX MNXR99897.
- S-Adenosylmethioninamine + Putrescine → 5-Methylthioadenosine + proton + Spermidine in the cytosol. Spermidine Synthase (EC 2.5.1.16), encoded by ERR1022373.contigs.RAST.CDS.1138 or ERR1022373.contigs.RAST.CDS.2636. KEGG R01920; MetaNetX MNXR95860.

Genes: ERR1022373.contigs.RAST.CDS.726, ERR1022373.contigs.RAST.CDS.2234, ERR1022373.contigs.RAST.CDS.727, ERR1022373.contigs.RAST.CDS.3017, ERR1022373.contigs.RAST.CDS.723, ERR1022373.contigs.RAST.CDS.1138, ERR1022373.contigs.RAST.CDS.2636

Subsystem: Urea cycle